One subsystem of Gut microbiome atlas model msp_0155, a genome-scale metabolic model of Parabacteroides sp. 426-9 (metagenomic species pangenome msp_0155): 10 reactions.
The model file names no subsystems; reactions are grouped by the subsystem or pathway that their identifiers have in BiGG, VMH, KEGG or MetaCyc, so a group may be only a fragment of its pathway.

- 3 H2O + GTP → PPi + Formate + H+ + 2,5-Diamino-6-(5'-phosphoribosylamino)-4-pyrimidineone in the cytosol. GTP 7,8-8,9-dihydrolase (pyrophosphate-forming) (EC 3.5.4.25), no gene assigned.
- H2O + H+ + 2,5-Diamino-6-(5'-phosphoribosylamino)-4-pyrimidineone → NH3 + 5-Amino-6--5-phosphoribosylaminouracil in the cytosol. 2,5-Diamino-6-hydroxy-4-(5-phosphoribosylamino)-pyrimidine (EC 3.5.4.26), no gene assigned.
- NADPH + H+ + 5-Amino-6--5-phosphoribosylaminouracil → NADP + 5-Amino-6--5-phosphoribitylaminouracil in the cytosol. 5-amino-6-(5-phosphoribitylamino)uracil:NADP+ 1'-oxidoreductase (EC 1.1.1.193), no gene assigned.
- H2O + 5-Amino-6--5-phosphoribitylaminouracil → Phosphate + H+ + 4--1-D-Ribitylamino-5-aminouracil in the cytosol. pyrimidine phosphatase (EC 3.1.3.-), no gene assigned.
- 4--1-D-Ribitylamino-5-aminouracil + 3-4-dihydroxy-2-butanone4-phosphate ⇌ 2 H2O + Phosphate + H+ + 6-7-Dimethyl-8--1-D-ribityllumazine in the cytosol. 6,7-Dimethyl-8-(1-D-ribityl)lumazine:6,7-dimethyl-8-(1-D-ribityl) (EC 2.5.1.9), no gene assigned.
- 2 6-7-Dimethyl-8--1-D-ribityllumazine → Riboflavin + 4--1-D-Ribitylamino-5-aminouracil in the cytosol. 6,7-Dimethyl-8-(1-D-ribityl)lumazine:6,7-dimethyl-8-(1-D-ribityl) (EC 2.5.1.9), no gene assigned.
- ATP + Riboflavin → ADP + FMN in the cytosol. ATP:riboflavin 5'-phosphotransferase (EC 2.7.1.26), no gene assigned.
- AMP + FMN → H2O + FAD in the cytosol. FAD nucleotidohydrolase (EC 3.6.1.9, 3.6.1.18), no gene assigned.
- ATP + FMN → PPi + FAD in the cytosol. ATP:FMN adenylyltransferase (EC 2.7.7.2), no gene assigned.
- D-Ribulose5-phosphate → Formate + H+ + 3-4-dihydroxy-2-butanone4-phosphate in the cytosol. 3,4-Dihydroxy-2-butanone 4-phosphate synthase (EC 4.1.99.12), no gene assigned.

Subsystem: Riboflavin metabolism